Inositol phosphate metabolism in Salmonella enterica subsp enterica serovar Enteritidis str 08 0128
Subsystem of AGORA2 Salmonella enterica subsp enterica serovar Enteritidis str 08 0128, a genome-scale metabolic model of Salmonella enterica subsp enterica serovar Enteritidis str 08 0128, version 2.01. It holds 3 reactions and 1 gene.

reaction | equation | compartment | EC | gene rule | PMID
MI1PP: Myo-Inositol 1-Phosphatase | H2O + 1D-myo-inositol 1-phosphate(2-) → myo-inositol + phosphate | cytosol | 3.1.3.25 | YS5_RS0116825 | -
MI3PP: Myo-Inositol 3-Phosphatase | H2O + 1D-myo-inositol 3-phosphate(2-) → myo-inositol + phosphate | cytosol | 3.1.3.25 | YS5_RS0116825 | -
MI4PP: Myo-Inositol 4-Phosphatase | H2O + 1D-myo-inositol 4-phosphate(2-) → myo-inositol + phosphate | cytosol | 3.1.3.25 | YS5_RS0116825 | -